Arachidonic acid metabolism in Rhodopseudomonas palustris (strain BisB18)
Subsystem of Path2Models BMID000000140581, a genome-scale metabolic model of Rhodopseudomonas palustris (strain BisB18). It holds 3 reactions and 7 genes.
The model assigns no subsystems; reactions are grouped by the KEGG pathway of their KEGG reaction, so a group may be only a fragment of its pathway. Arrows are two-way because the pipeline did not curate directions.

reaction | equation | compartment | EC | gene rule | PMID
Glutathione: 15-HPETE oxidoreductase | 15(S)-HPETE(1-) + 2 glutathione ⇌ glutathione disulfide(2-) + H2O + 15(S)-HETE(1-) | intracellular | 1.11.1.9 | RPC_3665 | -
Glutathione: 5-HPETE oxidoreductase | 2 glutathione + 5(S)-HPTE ⇌ glutathione disulfide(2-) + H2O + 5-hydroxy-6E,8Z,11Z,14Z-icosatetraenoate | intracellular | 1.11.1.9 | RPC_3665 | -
(5-Glutamyl)-peptide:amino-acid 5-glutamyltransferase | H(+) + an L-amino acid + leukotriene C4 ⇌ 5-L-glutamyl amino acid + leukotriene D4 | intracellular | 2.3.2.2 | RPC_0021 or RPC_1352 or RPC_2965 or MetaCyc_GH3E_21_MONOMER or MetaCyc_GH3E_1372_MONOMER or MetaCyc_GH3E_3003_MONOMER | -